Organism: Saccharomyces cerevisiae S288C
Source: YMDB

## Reactions of these enzymes among the pathway's metabolites
1. PA(15:1(11Z)/15:1(11Z)) + Hydrogen Ion + Cytidine triphosphate => Pyrophosphate + CDP-DG(15:1(11Z)/15:1(11Z)); enzyme: Phosphatidate cytidylyltransferase (CDS1), Phosphatidate cytidylyltransferase, mitochondrial (TAM41)
2. CDP-DG(15:1(11Z)/15:1(11Z)) + Glycerol 3-phosphate => PGP(15:1(11Z)/15:1(11Z)) + Hydrogen Ion + Cytidine monophosphate; enzyme: CDP-diacylglycerol--glycerol-3-phosphate 3-phosphatidyltransferase (PGS1)
3. PGP(15:1(11Z)/15:1(11Z)) + Water => Phosphate + PG(15:1(11Z)/15:1(11Z)); enzyme: Phosphatidylglycerophosphatase GEP4, mitochondrial (GEP4)
4. PG(15:1(11Z)/15:1(11Z)) + CDP-DG(16:1(9Z)/26:0) => Cytidine monophosphate + Hydrogen Ion + CL(15:1(11Z)/15:1(11Z)/16:1(9Z)/26:0); enzyme: Cardiolipin synthase (CRD1)
5. CL(15:1(11Z)/15:1(11Z)/16:1(9Z)/26:0) => 1-MLCL(0:0/16:0/16:0/16:0); enzyme: Cld1p (N1P9W4)
6. 2-MLCL(16:0/16:0/16:0/0:0) => CL(15:1(11Z)/15:1(11Z)/16:1(9Z)/26:0); enzyme: Taz1p (N1NWI7)

## Proteins
Probable 1-acyl-sn-glycerol-3-phosphate acyltransferase (SLC1, YDL052C, P33333); Glycerol-3-phosphate O-acyltransferase 1 (GPT1, YBL011W, P32784); Glycerol-3-phosphate O-acyltransferase 2 (GPT2, YKR067W, P36148); Lysophospholipid acyltransferase (ALE1, YOR175C, Q08548); CDP-diacylglycerol--glycerol-3-phosphate 3-phosphatidyltransferase (PGS1, YCL004W, P25578); Phosphatidate cytidylyltransferase (CDS1, YBR029C, P38221); Cardiolipin synthase (CRD1, YDL142C, Q07560); Lipase 5 (TGL5, YOR081C, Q12043); Lipase 4 (TGL4, YKR089C, P36165); Phosphatidylglycerophosphatase GEP4, mitochondrial (GEP4, YHR100C, P38812); Taz1p (N1NWI7); Cld1p (N1P9W4); Mitochondrial distribution and morphology protein 35 (MDM35, YKL053C-A, O60200); Mitochondrial distribution and morphology protein 10 (MDM10, YAL010C, P18409); Maintenance of mitochondrial morphology protein 1 (MMM1, YLL006W, P41800); Mitochondrial distribution and morphology protein 34 (MDM34, YGL219C, P53083); Phosphatidate cytidylyltransferase, mitochondrial (TAM41, YGR046W, P53230); Protein UPS1, mitochondrial (UPS1, YLR193C, Q05776); Lysophosphatidic acid:oleoyl-CoA acyltransferase 1 (LOA1, YPR139C, Q06508); Mitochondrial distribution and morphology protein 12 (MDM12, YOL009C, Q92328)

## Metabolites
Coenzyme A; Glycerol 3-phosphate; Pyrophosphate; LPA(16:0/0:0); Cytidine triphosphate; Palmityl-CoA; Dihydroxyacetone phosphate; Cytidine monophosphate; NADPH; NADP; hexadec-2-enoyl-CoA; palmitoyl-CoA; hydron; water; phosphate; PA(16:0/16:1(9Z)); CL(15:1(11Z)/15:1(11Z)/16:1(9Z)/26:0); 1-MLCL(0:0/16:0/16:0/16:0); 2-MLCL(16:0/16:0/16:0/0:0); CDP-DG(15:1(11Z)/15:1(11Z)); CDP-DG(16:1(9Z)/26:0); PA(15:1(11Z)/15:1(11Z)); PGP(15:1(11Z)/15:1(11Z)); PG(15:1(11Z)/15:1(11Z)); Glycerone phosphate

Pathway: Cardiolipin Biosynthesis CL(15:1(11Z)/15:1(11Z)/16:1(9Z)/26:0) (PW011869)